Porphyrin and chlorophyll metabolism in an organism or community that the file does not name
Subsystem of N_pharaonis (ankueken/network_reduction_by_balanced_complexes), a genome-scale metabolic model of an organism or community that the file does not name. It holds 52 reactions.
The model file names no subsystems; reactions are grouped by the subsystem or pathway that their identifiers have in BiGG, VMH, KEGG or MetaCyc, so a group may be only a fragment of its pathway.

1. Nicotinate-nucleotide:dimethylbenzimidazole
   Dimethylbenzimidazole + Nicotinate ribonucleotide => Niacin + alpha-Ribazole 5'-phosphate + H+  (intracellular)

2. alpha-ribazole 5-phosphate phosphatase
   H2O + alpha-Ribazole 5'-phosphate => Phosphate + alpha-Ribazole  (intracellular)

3. Adenosylcobalamin 5'-phosphate synthase
   Adenosylcobinamide-GDP + alpha-Ribazole => Calomide + GMP + H+  (intracellular)

4. rxn06979
   2 H2O + 2 ATP + Cobyrinate + 2 L-Glutamine => Cob(II)yrinate diamide + 2 ADP + 2 Phosphate + 2 L-Glutamate + 2 H+  (intracellular)

5. L-Glutamate:tRNA(Glu) ligase (AMP-forming)
   ATP + L-Glutamate + tRNA-Glu => PPi + L-Glutamyl-tRNA-Glu + AMP + H+  (intracellular)

6. L-glutamate-semialdehyde: NADP+
   NADPH + L-Glutamyl-tRNA-Glu => NADP + tRNA-Glu + L-Glutamate1-semialdehyde  (intracellular)

7. L-glutamate-semialdehyde: NADP+
   NADP + tRNA-Glu + L-Glutamate1-semialdehyde => NADPH + L-Glutamyl-tRNA-Glu  (intracellular)

8. (S)-4-Amino-5-oxopentanoate 4,5-aminomutase
   L-Glutamate1-semialdehyde => 5-Aminolevulinate  (intracellular)

9. (S)-4-Amino-5-oxopentanoate 4,5-aminomutase
   5-Aminolevulinate => L-Glutamate1-semialdehyde  (intracellular)

10. 5-Aminolevulinate hydro-lyase(adding 5-aminolevulinate and
   2 5-Aminolevulinate => Porphobilinogen + 2 H2O  (intracellular)

11. Porphobilinogen ammonia-lyase (polymerizing)
   4 Porphobilinogen + H2O => 4 NH3 + Hydroxymethylbilane  (intracellular)

12. Hydroxymethylbilane hydro-lyase(cyclizing)
   Hydroxymethylbilane => H2O + UroporphyrinogenIII  (intracellular)

13. S-Adenosyl-L-methionine:uroporphyrin-III C-methyltransferase
   2 S-Adenosyl-L-methionine + UroporphyrinogenIII => Precorrin 2 + 2 S-Adenosyl-homocysteine + 2 H+  (intracellular)

14. cobalt-precorrin-4 methyltransferase
   Cobalt-precorrin 5 + S-Adenosyl-homocysteine => S-Adenosyl-L-methionine + Cobalt-precorrin 4  (intracellular)

15. cobalt-precorrin-4 methyltransferase
   S-Adenosyl-L-methionine + Cobalt-precorrin 4 => Cobalt-precorrin 5 + S-Adenosyl-homocysteine  (intracellular)

16. precorrin-3B C17-methyltransferase
   Cobalt-precorrin 4 + S-Adenosyl-homocysteine => S-Adenosyl-L-methionine + Cobalt-precorrin 3  (intracellular)

17. precorrin-3B C17-methyltransferase
   S-Adenosyl-L-methionine + Cobalt-precorrin 3 => Cobalt-precorrin 4 + S-Adenosyl-homocysteine  (intracellular)

18. S-adenosyl-L-methionine:cobalt-factor-II C20-methyltransferase
   Cobalt-precorrin 3 + S-Adenosyl-homocysteine => S-Adenosyl-L-methionine + Cobalt-precorrin 2 + H+  (intracellular)

19. S-adenosyl-L-methionine:cobalt-factor-II C20-methyltransferase
   S-Adenosyl-L-methionine + Cobalt-precorrin 2 + H+ => Cobalt-precorrin 3 + S-Adenosyl-homocysteine  (intracellular)

20. S-Adenosyl-L-methionine:uroporphyrin-III C-methyltransferase
   Precorrin 2 + 2 S-Adenosyl-homocysteine + 2 H+ => 2 S-Adenosyl-L-methionine + UroporphyrinogenIII  (intracellular)

21. Hydroxymethylbilane hydro-lyase(cyclizing)
   H2O + UroporphyrinogenIII => Hydroxymethylbilane  (intracellular)

22. Porphobilinogen ammonia-lyase (polymerizing)
   4 NH3 + Hydroxymethylbilane => 4 Porphobilinogen + H2O  (intracellular)

23. 5-Aminolevulinate hydro-lyase(adding 5-aminolevulinate and
   Porphobilinogen + 2 H2O => 2 5-Aminolevulinate  (intracellular)

24. sirohydrochlorin cobalt-lyase
   Cobalt-precorrin 2 + 2 H+ => Sirohydrochlorin + Co2+  (intracellular)

25. sirohydrochlorin cobalt-lyase
   Sirohydrochlorin + Co2+ => Cobalt-precorrin 2 + 2 H+  (intracellular)

26. S-Adenosyl-L-methionine:uroporphyrin-III C-methyltransferase
   Sirohydrochlorin + Fe2+ => Siroheme + 2 H+  (intracellular)

27. S-Adenosyl-L-methionine:uroporphyrin-III C-methyltransferase
   Siroheme + 2 H+ => Sirohydrochlorin + Fe2+  (intracellular)

28. S-Adenosyl-L-methionine:uroporphyrin-III C-methyltransferase
   NADH + Sirohydrochlorin + H+ => NAD + Precorrin 2  (intracellular)

29. S-Adenosyl-L-methionine:uroporphyrin-III C-methyltransferase
   NAD + Precorrin 2 => NADH + Sirohydrochlorin + H+  (intracellular)

30. rxn06979
   Cob(II)yrinate diamide + 2 ADP + 2 Phosphate + 2 L-Glutamate + 2 H+ => 2 H2O + 2 ATP + Cobyrinate + 2 L-Glutamine  (intracellular)

31. adenosylcobyric acid synthase (glutamine-hydrolysing)
   4 H2O + 4 ATP + Adenosyl cobyrinate diamide + 4 L-Glutamine => Adenosylcobyric acid + 4 ADP + 4 Phosphate + 4 L-Glutamate + 4 H+  (intracellular)

32. adenosylcobyric acid synthase (glutamine-hydrolysing)
   Adenosylcobyric acid + 4 ADP + 4 Phosphate + 4 L-Glutamate + 4 H+ => 4 H2O + 4 ATP + Adenosyl cobyrinate diamide + 4 L-Glutamine  (intracellular)

33. ATP:cob(I)yrinic acid-a,c-diamide Cobeta-adenosyltransferase
   PPi + Adenosyl cobyrinate diamide + Phosphate + H+ => Cob(I)yrinate diamide + H2O + ATP  (intracellular)

34. ATP:cob(I)yrinic acid-a,c-diamide Cobeta-adenosyltransferase
   Cob(I)yrinate diamide + H2O + ATP => PPi + Adenosyl cobyrinate diamide + Phosphate + H+  (intracellular)

35. cob(II)yrinic acid-a,c-diamide:FMN oxidoreductase
   Cob(I)yrinate diamide + NAD + H+ => Cob(II)yrinate diamide + NADH  (intracellular)

36. cob(II)yrinic acid-a,c-diamide:FMN oxidoreductase
   Cob(II)yrinate diamide + NADH => Cob(I)yrinate diamide + NAD + H+  (intracellular)

37. adenosylcobyric acid:(R)-1-aminopropan-2-yl phosphate ligase
   Adenosylcobyric acid + ATP + (R)-1-Aminopropan-2-yl phosphate => Adenosyl cobinamide phosphate + ADP + Phosphate + H+  (intracellular)

38. Adenosyl cobinamide phosphate guanyltransferase
   Adenosyl cobinamide phosphate + GTP => PPi + Adenosylcobinamide-GDP  (intracellular)

39. Adenosyl cobinamide phosphate guanyltransferase
   PPi + Adenosylcobinamide-GDP => Adenosyl cobinamide phosphate + GTP  (intracellular)

40. rxn04413
   Adenosyl cobinamide phosphate + GDP + H+ => Adenosyl cobinamide + GTP  (intracellular)

41. rxn04413
   Adenosyl cobinamide + GTP => Adenosyl cobinamide phosphate + GDP + H+  (intracellular)

42. adenosylcobyric acid:(R)-1-aminopropan-2-yl phosphate ligase
   Adenosyl cobinamide phosphate + ADP + Phosphate + H+ => Adenosylcobyric acid + ATP + (R)-1-Aminopropan-2-yl phosphate  (intracellular)

43. L-threonine-O-3-phosphate carboxy-lyase
   CO2 + (R)-1-Aminopropan-2-yl phosphate => L-Threonine phosphate + 2 H+  (intracellular)

44. L-threonine-O-3-phosphate carboxy-lyase
   L-Threonine phosphate + 2 H+ => CO2 + (R)-1-Aminopropan-2-yl phosphate  (intracellular)

45. rxn04386
   L-Threonine phosphate => L-Threonine  (intracellular)

46. rxn04386
   L-Threonine => L-Threonine phosphate  (intracellular)

47. Adenosyl cobinamide kinase
   Adenosyl cobinamide phosphate + ADP + H+ => Adenosyl cobinamide + ATP  (intracellular)

48. Adenosyl cobinamide kinase
   Adenosyl cobinamide + ATP => Adenosyl cobinamide phosphate + ADP + H+  (intracellular)

49. precorrin-8X methylmutase
   Cobyrinate => Cobalt-precorrin 8  (intracellular)

50. precorrin-8X methylmutase
   Cobalt-precorrin 8 => Cobyrinate  (intracellular)

51. precorrin-6A reductase
   NADPH + Cobalt-precorrin 6 + H+ => NADP + Cobalt-precorrin 6B  (intracellular)

52. precorrin-6A reductase
   NADP + Cobalt-precorrin 6B => NADPH + Cobalt-precorrin 6 + H+  (intracellular)